One subsystem of 374_genome (pavan-kumar-s/community_modelling), a genome-scale metabolic model of an organism or community that the file does not name: 10 reactions and 5 genes.

1. Acetyl-CoA:carbon-dioxide ligase (ADP-forming), EC 6.4.1.2
   ATP + Acetyl-CoA + H2CO3 -> H+ + ADP + Phosphate + Malonyl-CoA  (cytosol)
   Genes: (NODE_1_354695_355474 or NODE_1_352426_353745) and NODE_1_353801_355333

2. Malonyl-CoA:[acyl-carrier-protein] S-malonyltransferase, EC 2.3.1.85, 2.3.1.86
   Malonyl-CoA + ACP -> CoA + Malonyl-acyl-carrierprotein-  (cytosol)
   Genes: NODE_2_443594_442839

3. Octanoyl-[acyl-carrier protein]:malonyl-[acyl-carrier-protein] C-acyltransferase (decarboxylating), EC 2.3.1.179, 2.3.1.41
   H+ + Octanoyl-ACP + Malonyl-acyl-carrierprotein- -> CO2 + 3-oxodecanoyl-acp + ACP  (cytosol)
   Genes: NODE_2_443594_442839 or NODE_1_346303_347259

4. acetyl-CoA:[acyl-carrier-protein] S-acetyltransferase, EC 2.3.1.180
   Acetyl-CoA + ACP <-> CoA + Acetyl-ACP  (cytosol)
   Genes: NODE_1_346303_347259 or NODE_2_443594_442839

5. Acyl-[acyl-carrier-protein]:malonyl-[acyl-carrier-protein] C-acyltransferase (decarboxylating), EC 2.3.1.179, 2.3.1.41
   H+ + Malonyl-acyl-carrierprotein- + Acetyl-ACP -> CO2 + Acetoacetyl-ACP + ACP  (cytosol)
   Genes: NODE_2_443594_442839 or NODE_1_346303_347259

6. Tetradecanoyl-[acyl-carrier protein]:malonyl-[acyl-carrier-protein] C-acyltransferase (decarboxylating), EC 2.3.1.179, 2.3.1.41
   H+ + Myristoyl-ACP + Malonyl-acyl-carrierprotein- -> CO2 + 3-oxohexadecanoyl-acp + ACP  (cytosol)
   Genes: NODE_2_443594_442839 or NODE_1_346303_347259

7. dodecanoyl-[acyl-carrier-protein]:malonyl-[acyl-carrier-protein] C-acyltransferase (decarboxylating), EC 2.3.1.179, 2.3.1.41
   H+ + Dodecanoyl-ACP + Malonyl-acyl-carrierprotein- -> CO2 + 3-oxotetradecanoyl-acp + ACP  (cytosol)
   Genes: NODE_2_443594_442839 or NODE_1_346303_347259

8. butyryl-[acyl-carrier protein]:malonyl-[acyl-carrier-protein] C-acyltransferase (decarboxylating), EC 2.3.1.179, 2.3.1.41
   H+ + Butyryl-ACP + Malonyl-acyl-carrierprotein- -> CO2 + 3-Oxohexanoyl-[acp] + ACP  (cytosol)
   Genes: NODE_2_443594_442839 or NODE_1_346303_347259

9. Decanoyl-[acyl-carrier protein]:malonyl-[acyl-carrier-protein] C-acyltransferase (decarboxylating), EC 2.3.1.179, 2.3.1.41
   H+ + Decanoyl-ACP + Malonyl-acyl-carrierprotein- -> CO2 + 3-oxododecanoyl-acp + ACP  (cytosol)
   Genes: NODE_2_443594_442839 or NODE_1_346303_347259

10. hexanoyl-[acyl-carrier protein]:malonyl-[acyl-carrier-protein] C-acyltransferase (decarboxylating), EC 2.3.1.179, 2.3.1.41
   H+ + Hexanoyl-ACP + Malonyl-acyl-carrierprotein- -> CO2 + 3-oxooctanoyl-acp + ACP  (cytosol)
   Genes: NODE_2_443594_442839 or NODE_1_346303_347259

Subsystem: PWY66-429